One subsystem of Cecum.out.p_ctg.gfa.seq.fa.len.linear.fa.bin.684 (ParkinsonLab/ChickenGIT_modeling), a genome-scale metabolic model of an organism or community that the file does not name: 3 reactions and 2 genes.

1. glycolaldehyde:NAD+ oxidoreductase, EC 1.2.1.21
   H2O + NAD + Glycolaldehyde <=> 2 H+ + NADH + Glycolate  (cytosol)
   Genes: sequence_2_65642_64101

2. (S)-lactaldehyde:NAD+ oxidoreductase, EC 1.2.1.21
   H2O + NAD + L-Lactaldehyde => 2 H+ + NADH + L-Lactate  (cytosol)
   Genes: sequence_2_65642_64101

3. ATP:L-fuculose 1-phosphotransferase, EC 2.7.1.51
   ATP + L-Fuculose => H+ + ADP + L-Fuculose1-phosphate  (cytosol)
   Genes: sequence_5_120402_121970

Genes: sequence_2_65642_64101, sequence_5_120402_121970

Subsystem: D-arabinose degradation I